Pyrimidine metabolism in Lactiplantibacillus plantarum
Subsystem of Lactobacillus plantarum strain 2003wt genome assembly (Tjmoutinho/Lactobacillus), a genome-scale metabolic model of Lactiplantibacillus plantarum. It holds 42 reactions and 39 genes.
The model file names no subsystems; reactions are grouped by the subsystem or pathway that their identifiers have in BiGG, VMH, KEGG or MetaCyc, so a group may be only a fragment of its pathway.

reaction | equation | compartment | EC | gene rule | PMID
rxn00364_c: ATP:CMP phosphotransferase | ATP + CMP + H+ ⇌ ADP + CDP | cytosol | 2.7.4.14, 2.7.4.25 | 1590_._550_._peg_._2808 | -
rxn06076_c: 2'-Deoxycytidine diphosphate:oxidized-thioredoxin 2'-oxidoreductase | CDP + trdrd → H2O + dCDP + trdox | cytosol | 1.17.4.1 | 1590_._550_._peg_._1228 and 1590_._550_._peg_._1229 and 1590_._550_._peg_._54 | -
rxn01673_c: ATP:dCDP phosphotransferase | ATP + dCDP ⇌ ADP + dCTP | cytosol | 2.7.4.6 | 1590_._550_._peg_._1854 | -
rxn01219_c: ATP:dCMP phosphotransferase | ATP + H+ + dCMP ⇌ ADP + dCDP | cytosol | 2.7.4.14, 2.7.4.25 | 1590_._550_._peg_._2808 | -
rxn05289_c: NADPH:oxidized-thioredoxin oxidoreductase | NADPH + H+ + trdox ⇌ NADP + trdrd | cytosol | 1.6.4.5, 1.8.1.9 | 1590_._550_._peg_._2021 or 1590_._550_._peg_._3038 | -
rxn05235_c: 2'-Deoxyuridine 5'-triphosphate:oxydized-thioredoxin 2'-oxidoreductase | CTP + trdrd → H2O + dCTP + trdox | cytosol | 1.17.4.2 | 1590_._550_._peg_._3209 | -
rxn05236_c: 2'-Deoxyuridine 5'-triphosphate:oxydized-thioredoxin 2'-oxidoreductase | UTP + trdrd → H2O + dUTP + trdox | cytosol | 1.17.4.2 | 1590_._550_._peg_._3209 | -
rxn01678_c: ATP:dUDP phosphotransferase | ATP + dUDP ⇌ ADP + dUTP | cytosol | 2.7.4.6 | 1590_._550_._peg_._1854 | -
rxn01519_c: dUTP nucleotidohydrolase | H2O + dUTP → PPi + 2 H+ + dUMP | cytosol | 3.6.1.19, 3.6.1.23 | 1590_._550_._peg_._1205 or 1590_._550_._peg_._2669 | -
rxn01518_c: ATP:deoxyuridine 5'-phosphotransferase | ATP + Deoxyuridine ⇌ ADP + H+ + dUMP | cytosol | 2.7.1.21 | 1590_._550_._peg_._322 | -
rxn01517_c: ATP:dUMP phosphotransferase | ATP + H+ + dUMP ⇌ ADP + dUDP | cytosol | 2.7.4.4, 2.7.4.9 | 1590_._550_._peg_._2958 | -
rxn01520_c: 5,10-Methylenetetrahydrofolate:dUMP C-methyltransferase | 5-10-Methylenetetrahydrofolate + dUMP → dTMP + Dihydrofolate | cytosol | 2.1.1.45 | 1590_._550_._peg_._2797 | -
rxn01143_c: ATP:thymidine 5'-phosphotransferase | ATP + Thymidine ⇌ ADP + H+ + dTMP | cytosol | 2.7.1.21 | 1590_._550_._peg_._322 | -
rxn01513_c: ATP:dTMP phosphotransferase | ATP + H+ + dTMP ⇌ ADP + dTDP | cytosol | 2.7.4.12, 2.7.4.13, 2.7.4.9 | 1590_._550_._peg_._1237 | -
rxn01512_c: ATP:dTDP phosphotransferase | ATP + dTDP ⇌ ADP + TTP | cytosol | 2.7.4.6 | 1590_._550_._peg_._1854 | -
rxn06075_c: 2'-Deoxyuridine 5'-diphosphate:oxidized-thioredoxin 2'-oxidoreductase | UDP + trdrd → H2O + dUDP + trdox | cytosol | 1.17.4.1 | 1590_._550_._peg_._1228 and 1590_._550_._peg_._1229 and 1590_._550_._peg_._54 | -
rxn00409_c: ATP:CDP phosphotransferase | ATP + CDP ⇌ ADP + CTP | cytosol | 2.7.4.6 | 1590_._550_._peg_._1854 | -
rxn00410_c: UTP:ammonia ligase(ADP-forming) | ATP + NH3 + UTP ⇌ ADP + Phosphate + CTP + 2 H+ | cytosol | 6.3.4.2 | 1590_._550_._peg_._3219 or 1590_._550_._peg_._3052 | -
rxn01217_c: dCMP aminohydrolase | H2O + H+ + dCMP → NH3 + dUMP | cytosol | 3.5.4.12 | 1590_._550_._peg_._837 | -
rxn01362_c: Orotidine-5'-phosphate:diphosphate phospho-alpha-D-ribosyl-transferase | PRPP + Orotate → PPi + H+ + Orotidylic acid | cytosol | 2.4.2.10 | 1590_._550_._peg_._1142 or 1590_._550_._peg_._1120 | -
rxn00710_c: orotidine-5'-phosphate carboxy-lyase (UMP-forming) | H+ + Orotidylic acid → CO2 + UMP | cytosol | 4.1.1.23 | 1590_._550_._peg_._1141 | -
rxn00713_c: GTP:uridine 5'-phosphotransferase | GTP + Uridine ⇌ GDP + H+ + UMP | cytosol | 2.7.1.48 | 1590_._550_._peg_._3004 | -
rxn00119_c: ATP:UMP phosphotransferase | ATP + H+ + UMP ⇌ ADP + UDP | cytosol | 2.7.4.14, 2.7.4.22, 2.7.4.4 | 1590_._550_._peg_._726 or 1590_._550_._peg_._2958 | -
rxn00709_c: ATP:uridine 5'-phosphotransferase | ATP + Uridine ⇌ ADP + H+ + UMP | cytosol | 2.7.1.48 | 1590_._550_._peg_._3004 | -
rxn00715_c: ITP:uridine 5'-phosphotransferase | ITP + Uridine ⇌ H+ + IDP + UMP | cytosol | 2.7.1.48 | 1590_._550_._peg_._3004 | -
rxn00707_c: ITP:cytidine 5'-phosphotransferase | ITP + Cytidine ⇌ CMP + H+ + IDP | cytosol | 2.7.1.48 | 1590_._550_._peg_._2808 | -
rxn01465_c: (S)-Dihydroorotate amidohydrolase | H2O + S-Dihydroorotate ⇌ H+ + N-Carbamoyl-L-aspartate | cytosol | 3.5.2.3 | 1590_._550_._peg_._1137 | -
rxn00369_c: GTP:cytidine 5'-phosphotransferase | GTP + Cytidine ⇌ GDP + CMP + H+ | cytosol | 2.7.1.-, 2.7.1.48 | 1590_._550_._peg_._3004 | -
rxn02762_c: 2',3'-Cyclic CMP 3'-nucleotidohydrolase | H2O + 2',3'-Cyclic CMP → H+ + 3'-CMP | cytosol | 3.1.4.16 | 1590_._550_._peg_._2675 | -
rxn00719_c: 5,6-Dihydrouracil:NAD+ oxidoreductase | NAD + Hydrouracil ⇌ NADH + H+ + Uracil | cytosol | 1.3.1.1 | 1590_._550_._peg_._616 | -
rxn00776_c: uracil hydro-lyase (adding D-ribose 5-phosphate;pseudouridine-5'-phosphate-forming) | Uracil + ribose-5-phosphate → H2O + Pseudouridine 5'-phosphate | cytosol | 3.2.-.-, 4.2.1.70 | 1590_._550_._peg_._2077 and 1590_._550_._peg_._2319 and 1590_._550_._peg_._2814 | -
rxn00711_c: UMP:diphosphate phospho-alpha-D-ribosyltransferase | Uracil + PRPP → PPi + H+ + UMP | cytosol | 2.4.2.9 | (1590_._550_._peg_._1135 or 1590_._550_._peg_._2078) and 1590_._550_._peg_._327 | -
rxn02522_c: 2',3'-Cyclic UMP 3'-nucleotidohydrolase | H2O + 2',3'-Cyclic UMP → H+ + 3'-UMP | cytosol | 3.1.4.16 | 1590_._550_._peg_._2675 | -
rxn00414_c: hydrogen-carbonate:L-glutamine amido-ligase (ADP-forming, carbamate-phosphorylating) | H2O + 2 ATP + L-Glutamine + H2CO3 → 2 ADP + Phosphate + L-Glutamate + 2 H+ + Carbamoylphosphate | cytosol | 6.3.5.5 | (1590_._550_._peg_._1138 or 1590_._550_._peg_._2079 or 1590_._550_._peg_._493) and (1590_._550_._peg_._1139 or 1590_._550_._peg_._2080 or 1590_._550_._peg_._494) | -
rxn01018_c: Carbamoyl-phosphate:L-aspartate carbamoyltransferase | L-Aspartate + Carbamoylphosphate → Phosphate + H+ + N-Carbamoyl-L-aspartate | cytosol | 2.1.3.2 | 1590_._550_._peg_._1136 | -
rxn00365_c: ATP:cytidine 5'-phosphotransferase | ATP + Cytidine ⇌ ADP + CMP + H+ | cytosol | 2.7.1.-, 2.7.1.213, 2.7.1.48 | 1590_._550_._peg_._3004 | -
rxn01800_c: Deoxycytidine aminohydrolase | H2O + H+ + Deoxycytidine → NH3 + Deoxyuridine | cytosol | 3.5.4.14, 3.5.4.5 | 1590_._550_._peg_._2970 | -
rxn01368_c: Cytidine aminohydrolase | H2O + H+ + Cytidine → NH3 + Uridine | cytosol | 3.5.4.5 | 1590_._550_._peg_._2970 | -
rxn01027_c: 5,6-Dihydrothymine:NAD+ oxidoreductase | NAD + Dihydrothymine ⇌ NADH + H+ + Thymine | cytosol | 1.3.1.1 | 1590_._550_._peg_._616 | -
rxn00117_c: ATP:UDP phosphotransferase | ATP + UDP ⇌ ADP + UTP | cytosol | 2.7.4.6 | 1590_._550_._peg_._1854 | -
rxn00412_c: UTP:L-glutamine amido-ligase (ADP-forming) | H2O + ATP + L-Glutamine + UTP → ADP + Phosphate + L-Glutamate + CTP + 2 H+ | cytosol | 6.3.4.2 | 1590_._550_._peg_._3219 or 1590_._550_._peg_._3052 | -
rxn00368_c: UTP:cytidine 5'-phosphotransferase | UTP + Cytidine ⇌ UDP + CMP + H+ | cytosol | 2.7.1.48 | 1590_._550_._peg_._3004 | -